BiGGr 562_63863: Purine metabolism
Organism: Escherichia coli (genome 562.63863)
3 reactions and 2 genes.
The model file names no subsystems; reactions are grouped by the subsystem or pathway that their identifiers have in BiGG, VMH, KEGG or MetaCyc, so a group may be only a fragment of its pathway.

1. guanylate cyclase, EC 4.6.1.1, 4.6.1.2
   GTP(4-) -> 3',5'-cyclic GMP(1-) + diphosphate(3-)  (cytosol)

2. guanosine-5'-triphosphate,3'-diphosphate diphosphatase, EC 3.6.1.11, 3.6.1.40
   guanosine 3'-diphosphate 5'-triphosphate(7-) + H2O -> hydron + phosphate + guanosine 3',5'-bis(diphosphate)(6-)  (cytosol)
   Genes: AMNPINJH_04595

3. guanine deaminase, EC 3.5.4.3
   guanine + H2O + hydron -> ammonium + 7H-xanthine  (cytosol)
   Genes: AMNPINJH_00953

Genes: AMNPINJH_00953, AMNPINJH_04595